Alcanivorax-pacificus (paromita98/RECONSTRUCTION-OF-GENOME-SCALE-METABOLIC-MODEL): L-leucine degradation IV (Stickland reaction)
Organism: Isoalcanivorax pacificus
3 reactions.

1. L-Leucine:2-oxoglutarate aminotransferase, EC 2.6.1.42
   2-Oxoglutarate + L-Leucine <=> L-Glutamate + 4MOP  (cytosol)

2. L-Valine:2-oxoglutarate aminotransferase, EC 2.6.1.42
   2-Oxoglutarate + L-Valine <=> L-Glutamate + 3-Methyl-2-oxobutanoate  (cytosol)

3. L-Isoleucine:2-oxoglutarate aminotransferase, EC 2.6.1.42
   2-Oxoglutarate + L-Isoleucine <=> L-Glutamate + 3MOP  (cytosol)